One subsystem of m9-EX_fru_e:10.0Context_Model (extrevaro/e-merlin), a genome-scale metabolic model of Escherichia coli str. K-12 substr. MG1655: 72 reactions and 14 genes.
The model file names no subsystems; reactions are grouped by the subsystem or pathway that their identifiers have in BiGG, VMH, KEGG or MetaCyc, so a group may be only a fragment of its pathway.

reaction | equation | compartment | EC | gene rule | PMID
Acyl-(acyl carrier protein):phosphate acyltransferase (C12:0) | Dodecanoyl-ACP (n-C12:0ACP) + H+ + Phosphate -> Acyl carrier protein + Dodecanoly-phosphate (n-C12:0) | cytosol | - | plsX [b1090] and acpP [b1094] | -
Acyl-phosphate:glycerol-3-phosphate acyltransferase (C12:0) | Dodecanoly-phosphate (n-C12:0) + Glycerol 3-phosphate -> 1-dodecanoyl-sn-glycerol 3-phosphate + H+ + Phosphate | cytosol | - | plsY [b3059] | -
Acyl-(acyl carrier protein):phosphate acyltransferase (C14:0) | H+ + Myristoyl-ACP (n-C14:0ACP) + Phosphate -> Acyl carrier protein + Tetradecanoyl-phosphate (n-C14:0) | cytosol | - | plsX [b1090] and acpP [b1094] | -
Acyl-phosphate:glycerol-3-phosphate acyltransferase (C14:0) | Glycerol 3-phosphate + Tetradecanoyl-phosphate (n-C14:0) -> 1-tetradecanoyl-sn-glycerol 3-phosphate + H+ + Phosphate | cytosol | - | plsY [b3059] | -
Acyl-(acyl carrier protein):phosphate acyltransferase (C14:1) | H+ + Phosphate + Cis-tetradec-7-enoyl-[acyl-carrier protein] (n-C14:1) -> Acyl carrier protein + Tetradecanoyl-phosphate (n-C14:1) | cytosol | - | plsX [b1090] and acpP [b1094] | -
Acyl-phosphate:glycerol-3-phosphate acyltransferase (C14:1) | Glycerol 3-phosphate + Tetradecanoyl-phosphate (n-C14:1) -> 1-tetradec-7-enoyl-sn-glycerol 3-phosphate + H+ + Phosphate | cytosol | - | plsY [b3059] | -
Acyl-(acyl carrier protein):phosphate acyltransferase (C16:0) | H+ + Palmitoyl-ACP (n-C16:0ACP) + Phosphate -> Acyl carrier protein + Hexadecanoyl-phosphate (n-C16:0) | cytosol | - | plsX [b1090] and acpP [b1094] | -
Acyl-phosphate:glycerol-3-phosphate acyltransferase (C16:0) | Glycerol 3-phosphate + Hexadecanoyl-phosphate (n-C16:0) -> 1-hexadecanoyl-sn-glycerol 3-phosphate + H+ + Phosphate | cytosol | - | plsY [b3059] | -
1-hexadecanoyl-sn-glycerol 3-phosphate O-acyltransferase (n-C16:0) | 1-hexadecanoyl-sn-glycerol 3-phosphate + Palmitoyl-ACP (n-C16:0ACP) -> Acyl carrier protein + 1,2-dihexadecanoyl-sn-glycerol 3-phosphate | cytosol | 2.3.1.51 | plsC [b3018] | -
CDP-diacylglycerol synthetase (n-C16:0) | CTP C9H12N3O14P3 + H+ + 1,2-dihexadecanoyl-sn-glycerol 3-phosphate -> CDP-1,2-dihexadecanoylglycerol + Diphosphate | cytosol | 2.7.7.41 | cdsA [b0175] | -
Phosphatidylglycerol synthase (n-C16:0) | CDP-1,2-dihexadecanoylglycerol + Glycerol 3-phosphate -> CMP C9H12N3O8P + H+ + Phosphatidylglycerophosphate (dihexadecanoyl, n-C16:0) | cytosol | 2.7.8.5 | pgsA [b1912] | -
Phosphatidylglycerol phosphate phosphatase (n-C16:0) | H2O + Phosphatidylglycerophosphate (dihexadecanoyl, n-C16:0) -> Phosphatidylglycerol (dihexadecanoyl, n-C16:0) + Phosphate | cytosol | 3.1.3.27 | pgpA [b0418] or pgpB [b1278] | -
Phosphatidylserine syntase (n-C16:0) | CDP-1,2-dihexadecanoylglycerol + L-Serine -> CMP C9H12N3O8P + H+ + Phosphatidylserine (dihexadecanoyl, n-C16:0) | cytosol | 2.7.8.8 | pssA [b2585] | -
Phosphatidylserine decarboxylase (n-C16:0) | H+ + Phosphatidylserine (dihexadecanoyl, n-C16:0) -> CO2 + Phosphatidylethanolamine (dihexadecanoyl, n-C16:0) | cytosol | 4.1.1.65 | psd [b4160] | -
Phosphatidate phosphatase (n-C16:0) | H2O + 1,2-dihexadecanoyl-sn-glycerol 3-phosphate -> 1,2-Diacyl-sn-glycerol (dihexadecanoyl, n-C16:0) + Phosphate | cytosol | 3.1.3.4 | pgpB [b1278] | -
Acyl-(acyl carrier protein):phosphate acyltransferase (C16:1) | H+ + Cis-hexadec-9-enoyl-[acyl-carrier protein] (n-C16:1) + Phosphate -> Acyl carrier protein + Hexadecanoyl-phosphate (n-C16:1) | cytosol | - | plsX [b1090] and acpP [b1094] | -
Acyl-phosphate:glycerol-3-phosphate acyltransferase (C16:1) | Glycerol 3-phosphate + Hexadecanoyl-phosphate (n-C16:1) -> 1-hexadec-9-enoyl-sn-glycerol 3-phosphate + H+ + Phosphate | cytosol | - | plsY [b3059] | -
1-hexadec-7-enoyl-sn-glycerol 3-phosphate O-acyltransferase (n-C16:1) | 1-hexadec-9-enoyl-sn-glycerol 3-phosphate + Cis-hexadec-9-enoyl-[acyl-carrier protein] (n-C16:1) -> Acyl carrier protein + 1,2-dihexadec-9-enoyl-sn-glycerol 3-phosphate | cytosol | 2.3.1.51 | plsC [b3018] | -
CDP-diacylglycerol synthetase (n-C16:1) | CTP C9H12N3O14P3 + H+ + 1,2-dihexadec-9-enoyl-sn-glycerol 3-phosphate -> CDP-1,2-dihexadec-9-enoylglycerol + Diphosphate | cytosol | 2.7.7.41 | cdsA [b0175] | -
Phosphatidylglycerol synthase (n-C16:1) | CDP-1,2-dihexadec-9-enoylglycerol + Glycerol 3-phosphate -> CMP C9H12N3O8P + H+ + Phosphatidylglycerophosphate (dihexadec-9-enoyl, n-C16:1) | cytosol | 2.7.8.5 | pgsA [b1912] | -
Phosphatidylglycerol phosphate phosphatase (n-C16:1) | H2O + Phosphatidylglycerophosphate (dihexadec-9-enoyl, n-C16:1) -> Phosphatidylglycerol (dihexadec-9-enoyl, n-C16:1) + Phosphate | cytosol | 3.1.3.27 | pgpA [b0418] or pgpB [b1278] | -
Phosphatidylserine syntase (n-C16:1) | CDP-1,2-dihexadec-9-enoylglycerol + L-Serine -> CMP C9H12N3O8P + H+ + Phosphatidylserine (dihexadec-9-enoyl, n-C16:1) | cytosol | 2.7.8.8 | pssA [b2585] | -
Phosphatidylserine decarboxylase (n-C16:1) | H+ + Phosphatidylserine (dihexadec-9-enoyl, n-C16:1) -> CO2 + Phosphatidylethanolamine (dihexadec-9enoyl, n-C16:1) | cytosol | 4.1.1.65 | psd [b4160] | -
Phosphatidate phosphatase (n-C16:1) | H2O + 1,2-dihexadec-9-enoyl-sn-glycerol 3-phosphate -> 1,2-Diacyl-sn-glycerol (dihexadec-9-enoyl, n-C16:1) + Phosphate | cytosol | - | pgpB [b1278] | -
Acyl-(acyl carrier protein):phosphate acyltransferase (C18:0) | H+ + Phosphate + Octadecanoyl-ACP (n-C18:0ACP) -> Acyl carrier protein + Octadecanoyl-phosphate (n-C18:0) | cytosol | - | plsX [b1090] and acpP [b1094] | -
Acyl-phosphate:glycerol-3-phosphate acyltransferase (C18:0) | Glycerol 3-phosphate + Octadecanoyl-phosphate (n-C18:0) -> 1-octadecanoyl-sn-glycerol 3-phosphate + H+ + Phosphate | cytosol | - | plsY [b3059] | -
Acyl-(acyl carrier protein):phosphate acyltransferase (C18:1) | Cis-octadec-11-enoyl-[acyl-carrier protein] (n-C18:1) + H+ + Phosphate -> Acyl carrier protein + Octadecanoyl-phosphate (n-C18:1) | cytosol | - | plsX [b1090] and acpP [b1094] | -
Acyl-phosphate:glycerol-3-phosphate acyltransferase (C18:1) | Glycerol 3-phosphate + Octadecanoyl-phosphate (n-C18:1) -> 1-octadec-11-enoyl-sn-glycerol 3-phosphate + H+ + Phosphate | cytosol | - | plsY [b3059] | -
1-octadec-7-enoyl-sn-glycerol 3-phosphate O-acyltransferase (n-C18:1) | 1-octadec-11-enoyl-sn-glycerol 3-phosphate + Cis-octadec-11-enoyl-[acyl-carrier protein] (n-C18:1) -> Acyl carrier protein + 1,2-dioctadec-11-enoyl-sn-glycerol 3-phosphate | cytosol | 2.3.1.51 | plsC [b3018] | -
CDP-diacylglycerol synthetase (n-C18:1) | CTP C9H12N3O14P3 + H+ + 1,2-dioctadec-11-enoyl-sn-glycerol 3-phosphate -> CDP-1,2-dioctadec-11-enoylglycerol + Diphosphate | cytosol | 2.7.7.41 | cdsA [b0175] | -
Phosphatidylglycerol synthase (n-C18:1) | CDP-1,2-dioctadec-11-enoylglycerol + Glycerol 3-phosphate -> CMP C9H12N3O8P + H+ + Phosphatidylglycerophosphate (dioctadec-11-enoyl, n-C18:1) | cytosol | 2.7.8.5 | pgsA [b1912] | -
Phosphatidylglycerol phosphate phosphatase (n-C18:1) | H2O + Phosphatidylglycerophosphate (dioctadec-11-enoyl, n-C18:1) -> Phosphatidylglycerol (dioctadec-11-enoyl, n-C18:1) + Phosphate | cytosol | 3.1.3.27 | pgpA [b0418] or pgpB [b1278] | -
Phosphatidylserine syntase (n-C18:1) | CDP-1,2-dioctadec-11-enoylglycerol + L-Serine -> CMP C9H12N3O8P + H+ + Phosphatidylserine (dioctadec-11-enoyl, n-C18:1) | cytosol | 2.7.8.8 | pssA [b2585] | -
Phosphatidylserine decarboxylase (n-C18:1) | H+ + Phosphatidylserine (dioctadec-11-enoyl, n-C18:1) -> CO2 + Phosphatidylethanolamine (dioctadec-11-enoyl, n-C18:1) | cytosol | 4.1.1.65 | psd [b4160] | -
Phosphatidate phosphatase (n-C18:1) | H2O + 1,2-dioctadec-11-enoyl-sn-glycerol 3-phosphate -> 1,2-Diacyl-sn-glycerol (dioctadec-11-enoyl, n-C18:1) + Phosphate | cytosol | - | pgpB [b1278] | -
CDP-diacylglycerol synthetase (n-C12:0) | CTP C9H12N3O14P3 + H+ + 1,2-didodecanoyl-sn-glycerol 3-phosphate -> CDP-1,2-didodecanoylglycerol + Diphosphate | cytosol | 2.7.7.41 | cdsA [b0175] | -
CDP-diacylglycerol synthetase (n-C14:0) | CTP C9H12N3O14P3 + H+ + 1,2-ditetradecanoyl-sn-glycerol 3-phosphate -> CDP-1,2-ditetradecanoylglycerol + Diphosphate | cytosol | 2.7.7.41 | cdsA [b0175] | -
CDP-diacylglycerol synthetase (n-C14:1) | CTP C9H12N3O14P3 + H+ + 1,2-ditetradec-7-enoyl-sn-glycerol 3-phosphate -> CDP-1,2-ditetradec-7-enoylglycerol + Diphosphate | cytosol | 2.7.7.41 | cdsA [b0175] | -
CDP-diacylglycerol synthetase (n-C18:0) | CTP C9H12N3O14P3 + H+ + 1,2-dioctadecanoyl-sn-glycerol 3-phosphate -> CDP-1,2-dioctadecanoylglycerol + Diphosphate | cytosol | 2.7.7.41 | cdsA [b0175] | -
Glycerol-3-phosphate acyltransferase (C16:0) | Glycerol 3-phosphate + Palmitoyl-ACP (n-C16:0ACP) -> 1-hexadecanoyl-sn-glycerol 3-phosphate + Acyl carrier protein | cytosol | 2.3.1.15 | acpP [b1094] and plsB [b4041] | -
Glycerol-3-phosphate acyltransferase (C16:1) | Glycerol 3-phosphate + Cis-hexadec-9-enoyl-[acyl-carrier protein] (n-C16:1) -> 1-hexadec-9-enoyl-sn-glycerol 3-phosphate + Acyl carrier protein | cytosol | 2.3.1.15 | acpP [b1094] and plsB [b4041] | -
Glycerol-3-phosphate acyltransferase (C18:1) | Glycerol 3-phosphate + Cis-octadec-11-enoyl-[acyl-carrier protein] (n-C18:1) -> 1-octadec-11-enoyl-sn-glycerol 3-phosphate + Acyl carrier protein | cytosol | 2.3.1.15 | acpP [b1094] and plsB [b4041] | -
Glycerophosphodiester phosphodiesterase (Glycerophosphocholine) | H2O + Sn-Glycero-3-phosphocholine -> Choline C5H14NO + Glycerol 3-phosphate + H+ | periplasm | 3.1.4.2, 3.1.4.46 | glpQ [b2239] | -
Glycerophosphodiester phosphodiesterase (Glycerophosphoethanolamine) | H2O + Sn-Glycero-3-phosphoethanolamine -> Glycerol 3-phosphate + H+ + Ethanolamine | periplasm | 3.1.4.2, 3.1.4.46 | glpQ [b2239] | -
Glycerophosphodiester phosphodiesterase (Glycerophosphoserine) | H2O + Glycerophosphoserine -> Glycerol 3-phosphate + H+ + L-Serine | periplasm | 3.1.4.46 | glpQ [b2239] | -
Glycerophosphodiester phosphodiesterase (Glycerophosphoglycerol) | H2O + Glycerophosphoglycerol -> Glycerol + Glycerol 3-phosphate + H+ | periplasm | 3.1.4.46 | glpQ [b2239] | -
Cardiolipin synthase (periplasmic, n-C16:0) | 2 Phosphatidylglycerol (dihexadecanoyl, n-C16:0) <-> Cardiolipin (tetrahexadecanoyl, n-C16:0) + Glycerol | periplasm | - | clsB [b0789] or clsA [b1249] | -
Cardiolipin synthase (periplasmic, n-C16:1) | 2 Phosphatidylglycerol (dihexadec-9-enoyl, n-C16:1) <-> Cardiolipin (tetrahexadec-9-enoyl, n-C16:1) + Glycerol | periplasm | - | clsB [b0789] or clsA [b1249] | -
Cardiolipin synthase (periplasmic, n-C18:1) | 2 Phosphatidylglycerol (dioctadec-11-enoyl, n-C18:1) <-> Cardiolipin (tetraoctadec-11-enoyl, n-C18:1) + Glycerol | periplasm | - | clsB [b0789] or clsA [b1249] | -
Glycerophosphodiester phosphodiesterase (Glycerophosphoinositol) | H2O + Sn-Glycero-3-phospho-1-inositol -> Glycerol 3-phosphate + H+ + Myo-Inositol | periplasm | 3.1.4.44 | glpQ [b2239] | -
Phosphatidate phosphatase (n-C12:0) | H2O + 1,2-didodecanoyl-sn-glycerol 3-phosphate -> 1,2-Diacyl-sn-glycerol (didodecanoyl, n-C12:0) + Phosphate | cytosol | - | pgpB [b1278] | -
Phosphatidate phosphatase (periplasmic, n-C12:0) | H2O + 1,2-didodecanoyl-sn-glycerol 3-phosphate -> 1,2-Diacyl-sn-glycerol (didodecanoyl, n-C12:0) + Phosphate | periplasm | - | pgpB [b1278] | -
Phosphatidate phosphatase (n-C14:0) | H2O + 1,2-ditetradecanoyl-sn-glycerol 3-phosphate -> 1,2-Diacyl-sn-glycerol (ditetradecanoyl, n-C14:0) + Phosphate | cytosol | - | pgpB [b1278] | -
Phosphatidate phosphatase (periplasmic, n-C14:0) | H2O + 1,2-ditetradecanoyl-sn-glycerol 3-phosphate -> 1,2-Diacyl-sn-glycerol (ditetradecanoyl, n-C14:0) + Phosphate | periplasm | - | pgpB [b1278] | -
Phosphatidate phosphatase (n-C14:1) | H2O + 1,2-ditetradec-7-enoyl-sn-glycerol 3-phosphate -> 1,2-Diacyl-sn-glycerol (ditetradec-7-enoyl, n-C14:1) + Phosphate | cytosol | - | pgpB [b1278] | -
Phosphatidate phosphatase (periplasmic, n-C14:1) | H2O + 1,2-ditetradec-7-enoyl-sn-glycerol 3-phosphate -> 1,2-Diacyl-sn-glycerol (ditetradec-7-enoyl, n-C14:1) + Phosphate | periplasm | - | pgpB [b1278] | -
Phosphatidate phosphatase (periplasmic, n-C16:0) | H2O + 1,2-dihexadecanoyl-sn-glycerol 3-phosphate -> 1,2-Diacyl-sn-glycerol (dihexadecanoyl, n-C16:0) + Phosphate | periplasm | 3.1.3.4 | pgpB [b1278] | -
Phosphatidate phosphatase (periplasmic, n-C16:1) | H2O + 1,2-dihexadec-9-enoyl-sn-glycerol 3-phosphate -> 1,2-Diacyl-sn-glycerol (dihexadec-9-enoyl, n-C16:1) + Phosphate | periplasm | - | pgpB [b1278] | -
Phosphatidate phosphatase (n-C18:0) | H2O + 1,2-dioctadecanoyl-sn-glycerol 3-phosphate -> 1,2-Diacyl-sn-glycerol (dioctadecanoyl, n-C18:0) + Phosphate | cytosol | - | pgpB [b1278] | -
Phosphatidate phosphatase (periplasmic, n-C18:0) | H2O + 1,2-dioctadecanoyl-sn-glycerol 3-phosphate -> 1,2-Diacyl-sn-glycerol (dioctadecanoyl, n-C18:0) + Phosphate | periplasm | - | pgpB [b1278] | -
Phosphatidate phosphatase (periplasmic, n-C18:1) | H2O + 1,2-dioctadec-11-enoyl-sn-glycerol 3-phosphate -> 1,2-Diacyl-sn-glycerol (dioctadec-11-enoyl, n-C18:1) + Phosphate | periplasm | - | pgpB [b1278] | -
Phosphatidylglycerol phosphate phosphatase (n-C14:0) | H2O + Phosphatidylglycerophosphate (didodecanoyl, n-C12:0) -> Phosphatidylglycerol (didodecanoyl, n-C12:0) + Phosphate | cytosol | 3.1.3.27 | pgpA [b0418] or pgpB [b1278] | -
Phosphatidylglycerol phosphate phosphatase (periplasm, n-C14:0) | H2O + Phosphatidylglycerophosphate (didodecanoyl, n-C12:0) -> Phosphatidylglycerol (didodecanoyl, n-C12:0) + Phosphate | periplasm | 3.1.3.27 | pgpA [b0418] or pgpB [b1278] | -
Phosphatidylglycerol phosphate phosphatase (n-C14:0) | H2O + Phosphatidylglycerophosphate (ditetradecanoyl, n-C14:0) -> Phosphatidylglycerol (ditetradecanoyl, n-C14:0) + Phosphate | cytosol | - | pgpA [b0418] or pgpB [b1278] | -
Phosphatidylglycerol phosphate phosphatase (periplasm, n-C14:0) | H2O + Phosphatidylglycerophosphate (ditetradecanoyl, n-C14:0) -> Phosphatidylglycerol (ditetradecanoyl, n-C14:0) + Phosphate | periplasm | - | pgpA [b0418] or pgpB [b1278] | -
Phosphatidylglycerol phosphate phosphatase (n-C14:1) | H2O + Phosphatidylglycerophosphate (ditetradec-7-enoyl, n-C14:1) -> Phosphatidylglycerol (ditetradec-7-enoyl, n-C14:1) + Phosphate | cytosol | - | pgpA [b0418] or pgpB [b1278] | -
Phosphatidylglycerol phosphate phosphatase (periplasm, n-C14:1) | H2O + Phosphatidylglycerophosphate (ditetradec-7-enoyl, n-C14:1) -> Phosphatidylglycerol (ditetradec-7-enoyl, n-C14:1) + Phosphate | periplasm | - | pgpA [b0418] or pgpB [b1278] | -
Phosphatidylglycerol phosphate phosphatase (periplasm, n-C16:0) | H2O + Phosphatidylglycerophosphate (dihexadecanoyl, n-C16:0) -> Phosphatidylglycerol (dihexadecanoyl, n-C16:0) + Phosphate | periplasm | 3.1.3.27 | pgpA [b0418] or pgpB [b1278] | -
Phosphatidylglycerol phosphate phosphatase (periplasm, n-C16:1) | H2O + Phosphatidylglycerophosphate (dihexadec-9-enoyl, n-C16:1) -> Phosphatidylglycerol (dihexadec-9-enoyl, n-C16:1) + Phosphate | periplasm | 3.1.3.27 | pgpA [b0418] or pgpB [b1278] | -
Phosphatidylglycerol phosphate phosphatase (n-C18:0) | H2O + Phosphatidylglycerophosphate (dioctadecanoyl, n-C18:0) -> Phosphatidylglycerol (dioctadecanoyl, n-C18:0) + Phosphate | cytosol | 3.1.3.27 | pgpA [b0418] or pgpB [b1278] | -
Phosphatidylglycerol phosphate phosphatase (periplasm, n-C18:0) | H2O + Phosphatidylglycerophosphate (dioctadecanoyl, n-C18:0) -> Phosphatidylglycerol (dioctadecanoyl, n-C18:0) + Phosphate | periplasm | 3.1.3.27 | pgpA [b0418] or pgpB [b1278] | -
Phosphatidylglycerol phosphate phosphatase (periplasm, n-C18:1) | H2O + Phosphatidylglycerophosphate (dioctadec-11-enoyl, n-C18:1) -> Phosphatidylglycerol (dioctadec-11-enoyl, n-C18:1) + Phosphate | periplasm | 3.1.3.27 | pgpA [b0418] or pgpB [b1278] | -

Subsystem: Glycerophospholipid metabolism